One subsystem of AGORA2 Escherichia coli DEC1C, a genome-scale metabolic model of Escherichia coli DEC1C, version 2.01: 8 reactions and 19 genes.

1. Aminobutyraldehyde Dehydrogenase, EC 1.2.1.-, 1.2.1.19, 1.2.1.3
   4-Aminobutanal + H2O + NAD+ -> 4-Aminobutanoate + 2 H+ + NADH  (cytosol)
   Genes: (WP_000115968.1 or WP_000153502.1 or WP_001339902.1 or WP_001075697.1 or WP_001065564.1) or BC57_RS16385 or (BC57_RS05375 or WP_000799949.1 or WP_001289165.1) or BC57_RS16520

2. 4-Aminobutyraldehyde:nad[c]+ oxidoreductase, EC 1.2.1.3
   4-Aminobutanal + H2O + NADP+ <-> 4-Aminobutanoate + 2 H+ + NADPH  (cytosol)
   Genes: WP_000153502.1 or WP_000115968.1 or WP_001339902.1 or WP_001075697.1 or WP_001065564.1

3. Aspartate 1-Decarboxylase, EC 4.1.1.11, 4.1.1.15
   L-aspartate + H+ -> beta-alanine + CO2  (cytosol)
   Genes: 868135.3.286.peg

4. beta-Alanyl-N(pai)-methyl-L-histidine hydrolase
   Anserine + H2O <-> 3-Methylhistidine + beta-alanine  (cytosol)
   Genes: WP_000444545.1

5. N-(D-1-carboxyethyl)-beta-alanine:NAD+ oxidoreductase(beta-alanine-forming)
   beta-Alanopine + H2O + NAD+ <-> beta-alanine + H+ + NADH + Pyruvate  (cytosol)
   Genes: BC57_RS23265 or WP_000624375.1

6. N-Acetyl-beta-alanine amidohydrolase
   H2O + N-Acetyl-beta-alanine <-> Acetate + beta-alanine  (cytosol)
   Genes: WP_000271154.1 or WP_001339975.1 or BC57_RS20620

7. beta-Alanyl-CoA cmmonia-lyase
   beta-Alanyl-CoA <-> H+ + Ammonium + acryloyl-CoA(4-)  (cytosol)
   Genes: WP_001230086.1 or BC57_RS02325

8. Beta-Aminopropion Aldehyde:NAD+ Oxidoreductase
   beta-Aminopropion aldehyde + H2O + NAD+ -> beta-alanine + 2 H+ + NADH  (cytosol)
   Genes: (WP_001339902.1 or WP_000115968.1 or WP_000153502.1 or WP_001065564.1 or WP_001075697.1) or BC57_RS16520

Genes: WP_000115968.1, WP_000153502.1, WP_001339902.1, WP_001075697.1, WP_001065564.1, BC57_RS16385, BC57_RS05375, WP_000799949.1, WP_001289165.1, BC57_RS16520, 868135.3.286.peg, WP_001230086.1, BC57_RS02325, WP_000444545.1, BC57_RS23265, WP_000624375.1, WP_000271154.1, WP_001339975.1, BC57_RS20620

Subsystem: Beta-alanine metabolism